# Biosynthesis of secondary metabolites - Sulfuriferula nivalis (part 1 of 2)
KEGG pathway sniv01110
Organism: Sulfuriferula nivalis (Prokaryotes > Bacteria > Betaproteobacteria > Sulfuriferula)
The steps and any description are KEGG's general ones. This genome's genes are matched to them by orthology.
Only part of this genome's gene assignments is listed here.
Class: Pathway map

Valine/isoleucine biosynthesis, pyruvate => valine / 2-oxobutanoate => isoleucine (module M00019, complete in this genome)
(1) Pyruvate <=> (S)-2-Acetolactate. (S)-2-Acetolactate + CO2 <=> 2 Pyruvate (R00226, EC 2.2.1.6). Catalysed by acetolactate synthase I/II/III large subunit: ilvB_1 (SFSGTM_01700), ilvB_2 (SFSGTM_24630); acetolactate synthase I/III small subunit: ilvH (SFSGTM_24620).
(2) (S)-2-Acetolactate <=> 3-Hydroxy-3-methyl-2-oxobutanoic acid (R05071, EC 1.1.1.86). Catalysed by ketol-acid reductoisomerase: ilvC (SFSGTM_24610).
(3) 3-Hydroxy-3-methyl-2-oxobutanoic acid <=> (R)-2,3-Dihydroxy-3-methylbutanoate. (R)-2,3-Dihydroxy-3-methylbutanoate + NADP+ <=> 3-Hydroxy-3-methyl-2-oxobutanoic acid + NADPH + H+ (R04440, EC 1.1.1.86). Catalysed by ketol-acid reductoisomerase: ilvC.
- Alternative to steps 2-3: (S)-2-Acetolactate => (R)-2,3-Dihydroxy-3-methylbutanoate. (R)-2,3-Dihydroxy-3-methylbutanoate + NADP+ <=> (S)-2-Acetolactate + NADPH + H+ (R04439, EC 1.1.1.86). Catalysed by ketol-acid reductoisomerase: ilvC.
(4) (R)-2,3-Dihydroxy-3-methylbutanoate <=> 3-Methyl-2-oxobutanoic acid. (R)-2,3-Dihydroxy-3-methylbutanoate <=> 3-Methyl-2-oxobutanoic acid + H2O (R04441, EC 4.2.1.9). Catalysed by dihydroxy-acid dehydratase: ilvD (SFSGTM_00730).
(5) 3-Methyl-2-oxobutanoic acid <=> L-Valine. L-Valine + 2-Oxoglutarate <=> 3-Methyl-2-oxobutanoic acid + L-Glutamate (R01214, EC 2.6.1.42). Catalysed by branched-chain amino acid aminotransferase: ilvE (SFSGTM_21420).
(6) New starting compound: 2-Oxobutanoate <=> (S)-2-Aceto-2-hydroxybutanoate. Pyruvate + 2-Oxobutanoate <=> (S)-2-Aceto-2-hydroxybutanoate + CO2 (R08648, EC 2.2.1.6). Catalysed by acetolactate synthase I/II/III large subunit: ilvB_1, ilvB_2; acetolactate synthase I/III small subunit: ilvH.
(7) (S)-2-Aceto-2-hydroxybutanoate <=> (R)-3-Hydroxy-3-methyl-2-oxopentanoate (R05069, EC 1.1.1.86). Catalysed by ketol-acid reductoisomerase: ilvC.
(8) (R)-3-Hydroxy-3-methyl-2-oxopentanoate <=> (R)-2,3-Dihydroxy-3-methylpentanoate. (R)-2,3-Dihydroxy-3-methylpentanoate + NADP+ <=> (R)-3-Hydroxy-3-methyl-2-oxopentanoate + NADPH + H+ (R05068, EC 1.1.1.86). Catalysed by ketol-acid reductoisomerase: ilvC.
(9) (R)-2,3-Dihydroxy-3-methylpentanoate <=> (S)-3-Methyl-2-oxopentanoic acid. (R)-2,3-Dihydroxy-3-methylpentanoate <=> (S)-3-Methyl-2-oxopentanoic acid + H2O (R05070, EC 4.2.1.9). Catalysed by dihydroxy-acid dehydratase: ilvD.
(10) (S)-3-Methyl-2-oxopentanoic acid <=> L-Isoleucine. L-Isoleucine + 2-Oxoglutarate <=> (S)-3-Methyl-2-oxopentanoic acid + L-Glutamate (R02199, EC 2.6.1.42). Catalysed by branched-chain amino acid aminotransferase: ilvE.

Heme biosynthesis, plants and bacteria, glutamate => heme (module M00121, complete in this genome)
(1) L-Glutamate <=> L-Glutamyl-tRNA(Glu). tRNA(Glu) + L-Glutamate + ATP <=> L-Glutamyl-tRNA(Glu) + Diphosphate + AMP (R05578, EC 6.1.1.17). Catalysed by glutamyl-tRNA synthetase: gltX (SFSGTM_13700).
(2) L-Glutamyl-tRNA(Glu) <=> (S)-4-Amino-5-oxopentanoate. L-Glutamyl-tRNA(Glu) + NADPH + H+ <=> (S)-4-Amino-5-oxopentanoate + tRNA(Glu) + NADP+ (R04109, EC 1.2.1.70). Catalysed by glutamyl-tRNA reductase: hemA (SFSGTM_19980).
(3) (S)-4-Amino-5-oxopentanoate <=> 5-Aminolevulinate. 5-Aminolevulinate <=> (S)-4-Amino-5-oxopentanoate (R02272, EC 5.4.3.8). Catalysed by glutamate-1-semialdehyde 2,1-aminomutase: hemL (SFSGTM_26180).
(4) 5-Aminolevulinate <=> Porphobilinogen. 2 5-Aminolevulinate <=> Porphobilinogen + 2 H2O (R00036, EC 4.2.1.24). Catalysed by porphobilinogen synthase: hemB (SFSGTM_26130).
(5) Porphobilinogen <=> Hydroxymethylbilane. 4 Porphobilinogen + H2O <=> Hydroxymethylbilane + 4 Ammonia (R00084, EC 2.5.1.61). Catalysed by hydroxymethylbilane synthase: hemC (SFSGTM_27830).
(6) Hydroxymethylbilane <=> Uroporphyrinogen III. Hydroxymethylbilane <=> Uroporphyrinogen III + H2O (R03165, EC 4.2.1.75). Catalysed by uroporphyrinogen-III synthase: SFSGTM_27840.
(7) Uroporphyrinogen III <=> Coproporphyrinogen III. Uroporphyrinogen III <=> Coproporphyrinogen III + 4 CO2 (R03197, EC 4.1.1.37). Catalysed by uroporphyrinogen decarboxylase: hemE (SFSGTM_31040).
(8) Coproporphyrinogen III <=> Protoporphyrinogen IX. Coproporphyrinogen III + Oxygen <=> Protoporphyrinogen IX + 2 CO2 + 2 H2O (R03220, EC 1.3.3.3). Catalysed by coproporphyrinogen III oxidase: hemF (SFSGTM_20000). Alternatively: Coproporphyrinogen III + 2 S-Adenosyl-L-methionine <=> Protoporphyrinogen IX + 2 CO2 + 2 L-Methionine + 2 5'-Deoxyadenosine (R06895, EC 1.3.98.3). Catalysed by oxygen-independent coproporphyrinogen III oxidase: hemN (SFSGTM_28450).
(9) Protoporphyrinogen IX => Protoporphyrin. Reaction R03222 or R09489 or R12605.
(10) Protoporphyrin <=> Heme. Protoporphyrin + Fe2+ <=> Heme + 2 H+ (R00310, EC 4.98.1.1). Catalysed by protoporphyrin/coproporphyrin ferrochelatase: hemH (SFSGTM_08080).

Histidine biosynthesis, PRPP => histidine (module M00026, complete in this genome)
(1) 5-Phospho-alpha-D-ribose 1-diphosphate <=> 1-(5-Phospho-D-ribosyl)-ATP. 1-(5-Phospho-D-ribosyl)-ATP + Diphosphate <=> ATP + 5-Phospho-alpha-D-ribose 1-diphosphate (R01071, EC 2.4.2.17). Catalysed by ATP phosphoribosyltransferase: hisG (SFSGTM_15610); ATP phosphoribosyltransferase regulatory subunit: hisZ (SFSGTM_09540).
(2) 1-(5-Phospho-D-ribosyl)-ATP <=> Phosphoribosyl-AMP. 1-(5-Phospho-D-ribosyl)-ATP + H2O <=> Phosphoribosyl-AMP + Diphosphate (R04035, EC 3.6.1.31). Catalysed by phosphoribosyl-ATP pyrophosphohydrolase: hisE (SFSGTM_08680).
(3) Phosphoribosyl-AMP <=> 5-(5-Phospho-D-ribosylaminoformimino)-1-(5-phosphoribosyl)-imidazole-4-carboxamide. Phosphoribosyl-AMP + H2O <=> 5-(5-Phospho-D-ribosylaminoformimino)-1-(5-phosphoribosyl)-imidazole-4-carboxamide (R04037, EC 3.5.4.19). Catalysed by phosphoribosyl-AMP cyclohydrolase: hisI (SFSGTM_08690).
(4) 5-(5-Phospho-D-ribosylaminoformimino)-1-(5-phosphoribosyl)-imidazole-4-carboxamide <=> N-(5'-Phospho-D-1'-ribulosylformimino)-5-amino-1-(5''-phospho-D-ribosyl)-4-imidazolecarboxamide (R04640, EC 5.3.1.16). Catalysed by phosphoribosylformimino-5-aminoimidazole carboxamide ribotide isomerase: hisA (SFSGTM_08710).
(5) N-(5'-Phospho-D-1'-ribulosylformimino)-5-amino-1-(5''-phospho-D-ribosyl)-4-imidazolecarboxamide <=> D-erythro-1-(Imidazol-4-yl)glycerol 3-phosphate. N-(5'-Phospho-D-1'-ribulosylformimino)-5-amino-1-(5''-phospho-D-ribosyl)-4-imidazolecarboxamide + L-Glutamine <=> D-erythro-1-(Imidazol-4-yl)glycerol 3-phosphate + 1-(5'-Phosphoribosyl)-5-amino-4-imidazolecarboxamide + L-Glutamate (R04558, EC 4.3.2.10). Catalysed by imidazole glycerol-phosphate synthase subunit HisF: hisF (SFSGTM_08700); imidazole glycerol-phosphate synthase subunit HisH: hisH (SFSGTM_08720).
(6) D-erythro-1-(Imidazol-4-yl)glycerol 3-phosphate <=> 3-(Imidazol-4-yl)-2-oxopropyl phosphate. D-erythro-1-(Imidazol-4-yl)glycerol 3-phosphate <=> 3-(Imidazol-4-yl)-2-oxopropyl phosphate + H2O (R03457, EC 4.2.1.19). Catalysed by imidazoleglycerol-phosphate dehydratase: hisB (SFSGTM_08730).
(7) 3-(Imidazol-4-yl)-2-oxopropyl phosphate <=> L-Histidinol phosphate. L-Histidinol phosphate + 2-Oxoglutarate <=> 3-(Imidazol-4-yl)-2-oxopropyl phosphate + L-Glutamate (R03243, EC 2.6.1.9). Catalysed by histidinol-phosphate aminotransferase: hisC (SFSGTM_08740), hisC2 (SFSGTM_13830).
(8) L-Histidinol phosphate <=> L-Histidinol. Reaction R03013.
(9) L-Histidinol <=> L-Histidinal. L-Histidinol + NAD+ <=> L-Histidinal + NADH + H+ (R03012, EC 1.1.1.23). Catalysed by histidinol dehydrogenase: hisD (SFSGTM_08750).
(10) L-Histidinal <=> L-Histidine. L-Histidinal + H2O + NAD+ <=> L-Histidine + NADH + H+ (R01163, EC 1.1.1.23). Catalysed by histidinol dehydrogenase: hisD.

Ubiquinone biosynthesis, prokaryotes, chorismate (+ polyprenyl-PP) => ubiquinol (module M00117, complete in this genome)
(1) Chorismate <=> 4-Hydroxybenzoate. 4-Hydroxybenzoate + Pyruvate <=> Chorismate (R01302, EC 4.1.3.40). Catalysed by chorismate lyase / 3-hydroxybenzoate synthase: rapK (SFSGTM_28320).
(2) 4-Hydroxybenzoate + all-trans-Polyprenyl diphosphate <=> 4-Hydroxy-3-polyprenylbenzoate. all-trans-Polyprenyl diphosphate + 4-Hydroxybenzoate <=> 4-Hydroxy-3-polyprenylbenzoate + Diphosphate (R05000, EC 2.5.1.39). Catalysed by 4-hydroxybenzoate polyprenyltransferase: ubiA (SFSGTM_28840).
(3) 4-Hydroxy-3-polyprenylbenzoate <=> 2-Polyprenylphenol. 2-Polyprenylphenol + CO2 <=> 4-Hydroxy-3-polyprenylbenzoate (R04985, EC 4.1.1.98). Catalysed by 4-hydroxy-3-polyprenylbenzoate decarboxylase: ubiD (SFSGTM_00540); flavin prenyltransferase: ubiX (SFSGTM_29340).
(4) 2-Polyprenylphenol <=> 2-Polyprenyl-6-hydroxyphenol. Reaction R08768.
(5) 2-Polyprenyl-6-hydroxyphenol <=> 2-Polyprenyl-6-methoxyphenol. 2-Polyprenyl-6-hydroxyphenol + S-Adenosyl-L-methionine <=> 2-Polyprenyl-6-methoxyphenol + S-Adenosyl-L-homocysteine (R08769, EC 2.1.1.222). Catalysed by 2-polyprenyl-6-hydroxyphenyl methylase / 3-demethylubiquinone-9 3-methyltransferase: ubiG (SFSGTM_21680).
(6) 2-Polyprenyl-6-methoxyphenol <=> 2-Methoxy-6-all-trans-polyprenyl-1,4-benzoquinol. Reaction R12658.
(7) 2-Methoxy-6-all-trans-polyprenyl-1,4-benzoquinol <=> 5-Methoxy-2-methyl-3-(all-trans-polyprenyl)benzene-1,4-diol. S-Adenosyl-L-methionine + 2-Methoxy-6-all-trans-polyprenyl-1,4-benzoquinol <=> S-Adenosyl-L-homocysteine + 5-Methoxy-2-methyl-3-(all-trans-polyprenyl)benzene-1,4-diol (R09737, EC 2.1.1.201). Catalysed by demethylmenaquinone methyltransferase / 2-methoxy-6-polyprenyl-1,4-benzoquinol methylase: ubiE (SFSGTM_22780).
(8) 5-Methoxy-2-methyl-3-(all-trans-polyprenyl)benzene-1,4-diol <=> 3-Demethylubiquinol. 5-Methoxy-2-methyl-3-(all-trans-polyprenyl)benzene-1,4-diol + Reduced acceptor + Oxygen <=> 3-Demethylubiquinol + Acceptor + H2O (R12067, EC 1.14.99.60). Catalysed by 3-demethoxyubiquinol 3-hydroxylase: coq7 (SFSGTM_29110).
(9) 3-Demethylubiquinol <=> Ubiquinol. S-Adenosyl-L-methionine + 3-Demethylubiquinol <=> S-Adenosyl-L-homocysteine + Ubiquinol (R12657, EC 2.1.1.64). Catalysed by 2-polyprenyl-6-hydroxyphenyl methylase / 3-demethylubiquinone-9 3-methyltransferase: ubiG.

Shikimate pathway, phosphoenolpyruvate + erythrose-4P => chorismate (module M00022, complete in this genome)
(1) Phosphoenolpyruvate + D-Erythrose 4-phosphate <=> 2-Dehydro-3-deoxy-D-arabino-heptonate 7-phosphate. Phosphoenolpyruvate + D-Erythrose 4-phosphate + H2O <=> 2-Dehydro-3-deoxy-D-arabino-heptonate 7-phosphate + Orthophosphate (R01826, EC 2.5.1.54). Catalysed by 3-deoxy-7-phosphoheptulonate synthase: aroF (SFSGTM_13840).
(2) 2-Dehydro-3-deoxy-D-arabino-heptonate 7-phosphate <=> 3-Dehydroquinate. 2-Dehydro-3-deoxy-D-arabino-heptonate 7-phosphate <=> 3-Dehydroquinate + Orthophosphate (R03083, EC 4.2.3.4). Catalysed by 3-dehydroquinate synthase: aroB (SFSGTM_30920).
(3) 3-Dehydroquinate <=> 3-Dehydroshikimate. 3-Dehydroquinate <=> 3-Dehydroshikimate + H2O (R03084, EC 4.2.1.10). Catalysed by 3-dehydroquinate dehydratase II: aroQ (SFSGTM_31860).
(4) 3-Dehydroshikimate <=> Shikimate. Shikimate + NADP+ <=> 3-Dehydroshikimate + NADPH + H+ (R02413, EC 1.1.1.25). Catalysed by shikimate dehydrogenase: aroE (SFSGTM_01370).
(5) Shikimate <=> Shikimate 3-phosphate. ATP + Shikimate <=> ADP + Shikimate 3-phosphate (R02412, EC 2.7.1.71). Catalysed by shikimate kinase: aroK (SFSGTM_26050).
(6) Shikimate 3-phosphate <=> 5-O-(1-Carboxyvinyl)-3-phosphoshikimate. Reaction R03460.
(7) 5-O-(1-Carboxyvinyl)-3-phosphoshikimate <=> Chorismate. 5-O-(1-Carboxyvinyl)-3-phosphoshikimate <=> Chorismate + Orthophosphate (R01714, EC 4.2.3.5). Catalysed by chorismate synthase: aroC (SFSGTM_09890).

Tryptophan biosynthesis, chorismate => tryptophan (module M00023, complete in this genome)
(1) Chorismate <=> Anthranilate. Chorismate + Ammonia <=> Anthranilate + Pyruvate + H2O (R00985, EC 4.1.3.27). Catalysed by anthranilate synthase component I: trpE_2 (SFSGTM_26800); anthranilate synthase component II: trpG (SFSGTM_26810). Alternatively: Chorismate + L-Glutamine <=> Anthranilate + Pyruvate + L-Glutamate (R00986, EC 4.1.3.27). Catalysed by anthranilate synthase component I: trpE_2; anthranilate synthase component II: trpG.
(2) Anthranilate <=> N-(5-Phospho-D-ribosyl)anthranilate. N-(5-Phospho-D-ribosyl)anthranilate + Diphosphate <=> Anthranilate + 5-Phospho-alpha-D-ribose 1-diphosphate (R01073, EC 2.4.2.18). Catalysed by anthranilate phosphoribosyltransferase: trpD (SFSGTM_26820).
(3) N-(5-Phospho-D-ribosyl)anthranilate <=> 1-(2-Carboxyphenylamino)-1-deoxy-D-ribulose 5-phosphate (R03509, EC 5.3.1.24). Catalysed by phosphoribosylanthranilate isomerase: trpF (SFSGTM_24990).
(4) 1-(2-Carboxyphenylamino)-1-deoxy-D-ribulose 5-phosphate <=> Indoleglycerol phosphate. 1-(2-Carboxyphenylamino)-1-deoxy-D-ribulose 5-phosphate <=> Indoleglycerol phosphate + CO2 + H2O (R03508, EC 4.1.1.48). Catalysed by indole-3-glycerol phosphate synthase: trpC (SFSGTM_26830).
(5) Indoleglycerol phosphate <=> L-Tryptophan. L-Serine + Indoleglycerol phosphate <=> L-Tryptophan + D-Glyceraldehyde 3-phosphate + H2O (R02722, EC 4.2.1.20). Catalysed by tryptophan synthase alpha chain: trpA (SFSGTM_24970); tryptophan synthase beta chain: trpB (SFSGTM_24980).

Threonine biosynthesis, aspartate => homoserine => threonine (module M00018, complete in this genome)
(1) L-Aspartate <=> 4-Phospho-L-aspartate. ATP + L-Aspartate <=> ADP + 4-Phospho-L-aspartate (R00480, EC 2.7.2.4). Catalysed by aspartate kinase: lysC (SFSGTM_13290).
(2) 4-Phospho-L-aspartate <=> L-Aspartate 4-semialdehyde. L-Aspartate 4-semialdehyde + Orthophosphate + NADP+ <=> 4-Phospho-L-aspartate + NADPH + H+ (R02291, EC 1.2.1.11). Catalysed by aspartate-semialdehyde dehydrogenase: usg (SFSGTM_25030), asd (SFSGTM_25040).
(3) L-Aspartate 4-semialdehyde <=> L-Homoserine. L-Homoserine + NAD+ <=> L-Aspartate 4-semialdehyde + NADH + H+ (R01773, EC 1.1.1.3). Catalysed by homoserine dehydrogenase: hom (SFSGTM_23870). Alternatively: L-Homoserine + NADP+ <=> L-Aspartate 4-semialdehyde + NADPH + H+ (R01775, EC 1.1.1.3). Catalysed by homoserine dehydrogenase: hom.
(4) L-Homoserine <=> O-Phospho-L-homoserine. ATP + L-Homoserine <=> ADP + O-Phospho-L-homoserine (R01771, EC 2.7.1.39). Catalysed by homoserine kinase type II: thrB (SFSGTM_24680).
(5) O-Phospho-L-homoserine <=> L-Threonine. O-Phospho-L-homoserine + H2O <=> L-Threonine + Orthophosphate (R01466, EC 4.2.3.1). Catalysed by threonine synthase: thrC (SFSGTM_23860).

Leucine biosynthesis, 2-oxoisovalerate => 2-oxoisocaproate (module M00432, complete in this genome)
(1) 3-Methyl-2-oxobutanoic acid + Acetyl-CoA <=> alpha-Isopropylmalate. alpha-Isopropylmalate + CoA <=> Acetyl-CoA + 3-Methyl-2-oxobutanoic acid + H2O (R01213, EC 2.3.3.13). Catalysed by 2-isopropylmalate synthase: leuA_1 (SFSGTM_18640), leuA_2 (SFSGTM_24590).
(2) alpha-Isopropylmalate <=> (2R,3S)-3-Isopropylmalate. alpha-Isopropylmalate <=> 2-Isopropylmaleate + H2O (R03968, EC 4.2.1.33). Catalysed by 3-isopropylmalate/(R)-2-methylmalate dehydratase large subunit: leuC (SFSGTM_25070); 3-isopropylmalate/(R)-2-methylmalate dehydratase small subunit: leuD (SFSGTM_25060). Then: (2R,3S)-3-Isopropylmalate <=> 2-Isopropylmaleate + H2O (R04001, EC 4.2.1.33). Catalysed by 3-isopropylmalate/(R)-2-methylmalate dehydratase large subunit: leuC; 3-isopropylmalate/(R)-2-methylmalate dehydratase small subunit: leuD.
(3) (2R,3S)-3-Isopropylmalate => 4-Methyl-2-oxopentanoate. (2R,3S)-3-Isopropylmalate + NAD+ <=> (2S)-2-Isopropyl-3-oxosuccinate + NADH + H+ (R04426, EC 1.1.1.85). Catalysed by 3-isopropylmalate dehydrogenase: leuB (SFSGTM_25050). Then: 4-Methyl-2-oxopentanoate + CO2 <=> (2S)-2-Isopropyl-3-oxosuccinate (R01652). Non-enzymatic.

dTDP-L-Rha biosynthesis, Glc-1P => dTDP-L-Rha (module M00793, complete in this genome)
(1) D-Glucose 1-phosphate <=> dTDP-glucose. dTTP + D-Glucose 1-phosphate <=> Diphosphate + dTDP-glucose (R02328, EC 2.7.7.24). Catalysed by glucose-1-phosphate thymidylyltransferase: rfbA (SFSGTM_01970).
(2) dTDP-glucose <=> dTDP-4-oxo-6-deoxy-D-glucose. dTDP-glucose <=> dTDP-4-oxo-6-deoxy-D-glucose + H2O (R06513, EC 4.2.1.46). Catalysed by dTDP-glucose 4,6-dehydratase: rmlB_1 (SFSGTM_01980), rmlB_2 (SFSGTM_14660).
(3) dTDP-4-oxo-6-deoxy-D-glucose <=> dTDP-4-dehydro-beta-L-rhamnose (R06514, EC 5.1.3.13). Catalysed by dTDP-4-dehydrorhamnose 3,5-epimerase: rfbC (SFSGTM_01960).
(4) dTDP-4-dehydro-beta-L-rhamnose <=> dTDP-L-rhamnose. Reaction R02777.

Riboflavin biosynthesis, plants and bacteria, GTP => riboflavin/FMN/FAD (module M00125, partly present)
(1) GTP <=> 2,5-Diamino-6-(5-phospho-D-ribosylamino)pyrimidin-4(3H)-one. GTP + 4 H2O <=> Formate + 2,5-Diamino-6-(5-phospho-D-ribosylamino)pyrimidin-4(3H)-one + 2 Orthophosphate (R00425, EC 3.5.4.25). Catalysed by 3,4-dihydroxy 2-butanone 4-phosphate synthase / GTP cyclohydrolase II: ribB (SFSGTM_07080).
(2) 2,5-Diamino-6-(5-phospho-D-ribosylamino)pyrimidin-4(3H)-one <=> 5-Amino-6-(5'-phosphoribosylamino)uracil. 2,5-Diamino-6-(5-phospho-D-ribosylamino)pyrimidin-4(3H)-one + H2O <=> 5-Amino-6-(5'-phosphoribosylamino)uracil + Ammonia (R03459, EC 3.5.4.26). Catalysed by diaminohydroxyphosphoribosylaminopyrimidine deaminase / 5-amino-6-(5-phosphoribosylamino)uracil reductase: ribD (SFSGTM_22360).
(3) 5-Amino-6-(5'-phosphoribosylamino)uracil <=> 5-Amino-6-(5'-phospho-D-ribitylamino)uracil. 5-Amino-6-(5'-phospho-D-ribitylamino)uracil + NADP+ <=> 5-Amino-6-(5'-phosphoribosylamino)uracil + NADPH + H+ (R03458, EC 1.1.1.193). Catalysed by diaminohydroxyphosphoribosylaminopyrimidine deaminase / 5-amino-6-(5-phosphoribosylamino)uracil reductase: ribD.
(4) 5-Amino-6-(5'-phospho-D-ribitylamino)uracil <=> 5-Amino-6-(1-D-ribitylamino)uracil. Reaction R07280.
(5) New starting compound: D-Ribulose 5-phosphate <=> L-3,4-Dihydroxybutan-2-one 4-phosphate. D-Ribulose 5-phosphate <=> L-3,4-Dihydroxybutan-2-one 4-phosphate + Formate (R07281, EC 4.1.99.12). Catalysed by 3,4-dihydroxy 2-butanone 4-phosphate synthase / GTP cyclohydrolase II: ribB.
(6) 5-Amino-6-(1-D-ribitylamino)uracil + L-3,4-Dihydroxybutan-2-one 4-phosphate <=> 6,7-Dimethyl-8-(D-ribityl)lumazine. 5-Amino-6-(1-D-ribitylamino)uracil + L-3,4-Dihydroxybutan-2-one 4-phosphate <=> 6,7-Dimethyl-8-(D-ribityl)lumazine + 2 H2O + Orthophosphate (R04457, EC 2.5.1.78). Catalysed by 6,7-dimethyl-8-ribityllumazine synthase: ribH (SFSGTM_07090).
(7) 6,7-Dimethyl-8-(D-ribityl)lumazine <=> Riboflavin. 2 6,7-Dimethyl-8-(D-ribityl)lumazine <=> Riboflavin + 5-Amino-6-(1-D-ribitylamino)uracil (R00066, EC 2.5.1.9). Catalysed by riboflavin synthase: ribE (SFSGTM_07070).
(8) Riboflavin <=> FMN. ATP + Riboflavin <=> ADP + FMN (R00549, EC 2.7.1.26). Catalysed by riboflavin kinase / FMN adenylyltransferase: ribF (SFSGTM_07750).
(9) FMN <=> FAD. ATP + FMN <=> Diphosphate + FAD (R00161, EC 2.7.7.2). Catalysed by riboflavin kinase / FMN adenylyltransferase: ribF.

C5 isoprenoid biosynthesis, non-mevalonate pathway (module M00096, partly present)
(1) D-Glyceraldehyde 3-phosphate + Pyruvate <=> 1-Deoxy-D-xylulose 5-phosphate. Pyruvate + D-Glyceraldehyde 3-phosphate <=> 1-Deoxy-D-xylulose 5-phosphate + CO2 (R05636, EC 2.2.1.7). Catalysed by 1-deoxy-D-xylulose-5-phosphate synthase: dxs (SFSGTM_16330).
(2) 1-Deoxy-D-xylulose 5-phosphate <=> 2-C-Methyl-D-erythritol 4-phosphate. 2-C-Methyl-D-erythritol 4-phosphate + NADP+ <=> 1-Deoxy-D-xylulose 5-phosphate + NADPH + H+ (R05688, EC 1.1.1.267). Catalysed by 1-deoxy-D-xylulose-5-phosphate reductoisomerase: dxr (SFSGTM_20620).
(3) 2-C-Methyl-D-erythritol 4-phosphate <=> 4-(Cytidine 5'-diphospho)-2-C-methyl-D-erythritol. 2-C-Methyl-D-erythritol 4-phosphate + CTP <=> 4-(Cytidine 5'-diphospho)-2-C-methyl-D-erythritol + Diphosphate (R05633, EC 2.7.7.60). Catalysed by 2-C-methyl-D-erythritol 4-phosphate cytidylyltransferase: ispD (SFSGTM_19030).
(4) 4-(Cytidine 5'-diphospho)-2-C-methyl-D-erythritol <=> 2-Phospho-4-(cytidine 5'-diphospho)-2-C-methyl-D-erythritol. 4-(Cytidine 5'-diphospho)-2-C-methyl-D-erythritol + ATP <=> 2-Phospho-4-(cytidine 5'-diphospho)-2-C-methyl-D-erythritol + ADP (R05634, EC 2.7.1.148). Catalysed by 4-diphosphocytidyl-2-C-methyl-D-erythritol kinase: ispE (SFSGTM_05570).
(5) 2-Phospho-4-(cytidine 5'-diphospho)-2-C-methyl-D-erythritol <=> 2-C-Methyl-D-erythritol 2,4-cyclodiphosphate. 2-Phospho-4-(cytidine 5'-diphospho)-2-C-methyl-D-erythritol <=> 2-C-Methyl-D-erythritol 2,4-cyclodiphosphate + CMP (R05637, EC 4.6.1.12). Catalysed by 2-C-methyl-D-erythritol 2,4-cyclodiphosphate synthase: ispF (SFSGTM_19020).
(6) 2-C-Methyl-D-erythritol 2,4-cyclodiphosphate <=> 1-Hydroxy-2-methyl-2-butenyl 4-diphosphate. 2-C-Methyl-D-erythritol 2,4-cyclodiphosphate + 2 Reduced ferredoxin <=> 1-Hydroxy-2-methyl-2-butenyl 4-diphosphate + H2O + 2 Oxidized ferredoxin (R08689, EC 1.17.7.1). Catalysed by (E)-4-hydroxy-3-methylbut-2-enyl-diphosphate synthase: ispG (SFSGTM_24170). Alternatively: 1-Hydroxy-2-methyl-2-butenyl 4-diphosphate + H2O + Oxidized flavodoxin <=> 2-C-Methyl-D-erythritol 2,4-cyclodiphosphate + Reduced flavodoxin (R10859, EC 1.17.7.3). Catalysed by (E)-4-hydroxy-3-methylbut-2-enyl-diphosphate synthase: ispG.
(7) 1-Hydroxy-2-methyl-2-butenyl 4-diphosphate <=> Isopentenyl diphosphate. 1-Hydroxy-2-methyl-2-butenyl 4-diphosphate + 2 Reduced ferredoxin + 2 H+ <=> Isopentenyl diphosphate + 2 Oxidized ferredoxin + H2O (R05884, EC 1.17.7.4). Catalysed by 4-hydroxy-3-methylbut-2-en-1-yl diphosphate reductase: lytB (SFSGTM_07710).
(8) Isopentenyl diphosphate <=> Dimethylallyl diphosphate. Reaction R01123.

Lysine biosynthesis, DAP aminotransferase pathway, aspartate => lysine (module M00527, partly present)
(1) L-Aspartate <=> 4-Phospho-L-aspartate. Reaction R00480 (lysC), as in step 1 of module M00018.
(2) 4-Phospho-L-aspartate <=> L-Aspartate 4-semialdehyde. Reaction R02291 (usg, asd), as in step 2 of module M00018.
(3) L-Aspartate 4-semialdehyde <=> (2S,4S)-4-Hydroxy-2,3,4,5-tetrahydrodipicolinate. L-Aspartate 4-semialdehyde + Pyruvate <=> (2S,4S)-4-Hydroxy-2,3,4,5-tetrahydrodipicolinate + H2O (R10147, EC 4.3.3.7). Catalysed by 4-hydroxy-tetrahydrodipicolinate synthase: dapA (SFSGTM_07950).
(4) (2S,4S)-4-Hydroxy-2,3,4,5-tetrahydrodipicolinate <=> 2,3,4,5-Tetrahydrodipicolinate. 2,3,4,5-Tetrahydrodipicolinate + NAD+ + H2O <=> (2S,4S)-4-Hydroxy-2,3,4,5-tetrahydrodipicolinate + NADH + H+ (R04198, EC 1.17.1.8). Catalysed by 4-hydroxy-tetrahydrodipicolinate reductase: dapB (SFSGTM_09010). Alternatively: 2,3,4,5-Tetrahydrodipicolinate + NADP+ + H2O <=> (2S,4S)-4-Hydroxy-2,3,4,5-tetrahydrodipicolinate + NADPH + H+ (R04199, EC 1.17.1.8). Catalysed by 4-hydroxy-tetrahydrodipicolinate reductase: dapB.
(5) 2,3,4,5-Tetrahydrodipicolinate <=> LL-2,6-Diaminoheptanedioate. Reaction R07613.
(6) LL-2,6-Diaminoheptanedioate <=> meso-2,6-Diaminoheptanedioate (R02735, EC 5.1.1.7). Catalysed by diaminopimelate epimerase: dapF (SFSGTM_00300).
(7) meso-2,6-Diaminoheptanedioate <=> L-Lysine. meso-2,6-Diaminoheptanedioate <=> L-Lysine + CO2 (R00451, EC 4.1.1.20). Catalysed by diaminopimelate decarboxylase: lysA (SFSGTM_01270).

Ornithine-ammonia cycle (module M00978, partly present)
(1) Ammonia <=> L-Glutamine. ATP + L-Glutamate + Ammonia <=> ADP + Orthophosphate + L-Glutamine (R00253, EC 6.3.1.2). Catalysed by glutamine synthetase: SFSGTM_03230, SFSGTM_11040, glnN (SFSGTM_23950).
(2) L-Glutamine <=> Carbamoyl phosphate. 2 ATP + L-Glutamine + HCO3- + H2O <=> 2 ADP + Orthophosphate + L-Glutamate + Carbamoyl phosphate (R00575, EC 6.3.5.5). Catalysed by carbamoyl-phosphate synthase large subunit: carB (SFSGTM_25420); carbamoyl-phosphate synthase small subunit: carA (SFSGTM_25430).
(3) Carbamoyl phosphate <=> L-Citrulline. Carbamoyl phosphate + L-Ornithine <=> Orthophosphate + L-Citrulline (R01398, EC 2.1.3.3). Catalysed by ornithine carbamoyltransferase: argF (SFSGTM_07810).
(4) L-Citrulline <=> N-(L-Arginino)succinate. ATP + L-Citrulline + L-Aspartate <=> AMP + Diphosphate + N-(L-Arginino)succinate (R01954, EC 6.3.4.5). Catalysed by argininosuccinate synthase: argG (SFSGTM_07820).
(5) N-(L-Arginino)succinate <=> L-Arginine. N-(L-Arginino)succinate <=> Fumarate + L-Arginine (R01086, EC 4.3.2.1). Catalysed by argininosuccinate lyase: argH_1 (SFSGTM_27690), argH_2 (SFSGTM_32210).
(6) L-Arginine <=> CO2 + Ammonia. Reaction R13308.

Pantothenate biosynthesis, valine/L-aspartate => pantothenate (module M00119, partly present)
(1) L-Valine <=> 3-Methyl-2-oxobutanoic acid. Reaction R01214 (ilvE), as in step 5 of module M00019.
(2) 3-Methyl-2-oxobutanoic acid <=> 2-Dehydropantoate. 5,10-Methylenetetrahydrofolate + 3-Methyl-2-oxobutanoic acid + H2O <=> Tetrahydrofolate + 2-Dehydropantoate (R01226, EC 2.1.2.11). Catalysed by 3-methyl-2-oxobutanoate hydroxymethyltransferase: panB (SFSGTM_19660).
(3) 2-Dehydropantoate <=> (R)-Pantoate. Reaction R02472.
(4) New starting compound: L-Aspartate <=> beta-Alanine. L-Aspartate <=> beta-Alanine + CO2 (R00489, EC 4.1.1.11). Catalysed by aspartate 1-decarboxylase: panD (SFSGTM_12160).
(5) (R)-Pantoate + beta-Alanine <=> Pantothenate. ATP + (R)-Pantoate + beta-Alanine <=> AMP + Diphosphate + Pantothenate (R02473, EC 6.3.2.1). Catalysed by pantoate--beta-alanine ligase: panC (SFSGTM_19670).

Trehalose biosynthesis, D-glucose-1P => trehalose (module M00565, partly present)
(1) D-Glucose 1-phosphate <=> ADP-glucose. ATP + D-Glucose 1-phosphate <=> Diphosphate + ADP-glucose (R00948, EC 2.7.7.27). Catalysed by glucose-1-phosphate adenylyltransferase: glgC (SFSGTM_19820).
(2) ADP-glucose <=> Amylose. ADP-glucose + Amylose <=> ADP + Amylose (R02421, EC 2.4.1.21). Catalysed by starch synthase: glgA (SFSGTM_19780).
(3) Amylose <=> Starch (R02110, EC 2.4.1.18). Catalysed by 1,4-alpha-glucan branching enzyme: glgB (SFSGTM_19790).
(4) Starch <=> Maltodextrin. Starch + n H2O <=> (n+1) Maltodextrin (R11261, EC 3.2.1.68). Catalysed by isoamylase: glgX (SFSGTM_30320).
(5) Maltodextrin <=> 1-alpha-D-[(1->4)-alpha-D-Glucosyl](n-1)-alpha-D-glucopyranoside. Reaction R01824.
(6) 1-alpha-D-[(1->4)-alpha-D-Glucosyl](n-1)-alpha-D-glucopyranoside <=> alpha,alpha-Trehalose. Reaction R11256.

Further reactions
- Geranylgeranyl diphosphate <=> Prephytoene diphosphate. 2 Geranylgeranyl diphosphate <=> Diphosphate + Prephytoene diphosphate (R02065, EC 2.5.1.32). Catalysed by 15-cis-phytoene synthase: SFSGTM_17700.
- Prephytoene diphosphate <=> 15-cis-Phytoene. Prephytoene diphosphate <=> Diphosphate + 15-cis-Phytoene (R04218, EC 2.5.1.32). Catalysed by 15-cis-phytoene synthase: SFSGTM_17700.
- trans-Anhydromevalonate 5-phosphate <=> Isopentenyl phosphate. trans-Anhydromevalonate 5-phosphate <=> Isopentenyl phosphate + CO2 (R12895, EC 4.1.1.126). Catalysed by flavin prenyltransferase: ubiX.
- D-Ribulose 1,5-bisphosphate <=> 2-Phosphoglycolate + 3-Phospho-D-glycerate. D-Ribulose 1,5-bisphosphate + Oxygen <=> 3-Phospho-D-glycerate + 2-Phosphoglycolate (R03140, EC 4.1.1.39). Catalysed by ribulose-bisphosphate carboxylase large chain: cbbM (SFSGTM_07690), cbbL_1 (SFSGTM_11620), cbbL_2 (SFSGTM_30280); ribulose-bisphosphate carboxylase small chain: rbcS_1 (SFSGTM_11630), rbcS_2 (SFSGTM_30270).
- Glycolate + Oxygen <=> Glyoxylate + Hydrogen peroxide (R00475, EC 1.1.3.15). Catalysed by glycolate dehydrogenase FAD-linked subunit: glcD (SFSGTM_10300); glycolate dehydrogenase FAD-binding subunit: glcE (SFSGTM_10310).
- Glyoxylate + L-Glutamate <=> 2-Oxoglutarate + Glycine. Glycine + 2-Oxoglutarate <=> Glyoxylate + L-Glutamate (R00372, EC 2.6.1.44). Catalysed by alanine-glyoxylate transaminase / serine-glyoxylate transaminase / serine-pyruvate transaminase: SFSGTM_20910.
- Glycine <=> L-Serine. 5,10-Methylenetetrahydrofolate + Glycine + H2O <=> Tetrahydrofolate + L-Serine (R00945, EC 2.1.2.1). Catalysed by glycine hydroxymethyltransferase: glyA (SFSGTM_22340).
- L-Serine + Glyoxylate <=> Hydroxypyruvate + Glycine (R00588, EC 2.6.1.45). Catalysed by alanine-glyoxylate transaminase / serine-glyoxylate transaminase / serine-pyruvate transaminase: SFSGTM_20910.
- Glycine <=> Ammonia. Glycine + Tetrahydrofolate + NAD+ <=> 5,10-Methylenetetrahydrofolate + Ammonia + CO2 + NADH + H+ (R01221, EC 1.4.1.27). Catalysed by glycine cleavage system P protein (glycine dehydrogenase) subunit 1: gcvPA (SFSGTM_21850); glycine cleavage system P protein (glycine dehydrogenase) subunit 2: gcvPB (SFSGTM_21840); glycine cleavage system T protein (aminomethyltransferase): gcvT (SFSGTM_21870); glycine cleavage system H protein: gcvH (SFSGTM_21860), gcvH5 (SFSGTM_27230), gcvH3 (SFSGTM_27250).
- Demethylmenaquinol <=> Menaquinol. Demethylmenaquinol + S-Adenosyl-L-methionine <=> Menaquinol + S-Adenosyl-L-homocysteine (R09736, EC 2.1.1.163). Catalysed by demethylmenaquinone methyltransferase / 2-methoxy-6-polyprenyl-1,4-benzoquinol methylase: ubiE.
